Cardiolipin Biosynthesis CL(18:1(9Z)/22:5(4Z,7Z,10Z,13Z,16Z)/16:0/20:2(11Z,14Z)) (SMP0654870)

Organism: Rattus norvegicus
Category: Metabolite Pathway / Metabolic
Propagated by homology from SMP0215932

Summary:
Cardiolipin (CL) is an important component of the inner mitochondrial membrane where it constitutes about 20% of the total lipid composition. It is essential for the optimal function of numerous enzymes that are involved in mitochondrial energy metabolism (Wikipedia). Cardiolipin biosynthesis occurs mainly in the mitochondria, but there also exists an alternative synthesis route for CDP-diacylglycerol that takes place in the endoplasmic reticulum. This second route may supplement this pathway. All membrane-localized enzymes are coloured dark green in the image. First, dihydroxyacetone phosphate (or glycerone phosphate) from glycolysis is used by the cytosolic enzyme glycerol-3-phosphate dehydrogenase [NAD(+)] to synthesize sn-glycerol 3-phosphate. Second, the mitochondrial outer membrane enzyme glycerol-3-phosphate acyltransferase esterifies an acyl-group to the sn-1 position of sn-glycerol 3-phosphate to form 1-acyl-sn-glycerol 3-phosphate (lysophosphatidic acid or LPA). Third, the enzyme 1-acyl-sn-glycerol-3-phosphate acyltransferase converts LPA into phosphatidic acid (PA or 1,2-diacyl-sn-glycerol 3-phosphate) by esterifying an acyl-group to the sn-2 position of the glycerol backbone. PA is then transferred to the inner mitochondrial membrane to continue cardiolipin synthesis. Fourth, magnesium-dependent phosphatidate cytidylyltransferase catalyzes the conversion of PA into CDP-diacylglycerol. Fifth, CDP-diacylglycerol--glycerol-3-phosphate 3-phosphatidyltransferase synthesizes phosphatidylglycerophosphate (PGP). Sixth, phosphatidylglycerophosphatase and protein-tyrosine phosphatase dephosphorylates PGP to form phosphatidylglycerol (PG). Last, cardiolipin synthase catalyzes the synthesis of cardiolipin by transferring a phosphatidyl group from a second CDP-diacylglycerol to PG. It requires a divalent metal cation cofactor.

References:
PMID 15057822, PMID 22673903, PMID 15489334, PMID 15632090